GCA_036503815.1 (dienerlab/2026_strain_course): L-leucine degradation IV (Stickland reaction)
Organism: an organism or community that the file does not name
3 reactions and 3 genes.

reaction | equation | compartment | EC | gene rule | PMID
L-Leucine:2-oxoglutarate aminotransferase | 2-Oxoglutarate + L-Leucine <=> L-Glutamate + 4MOP | cytosol | 2.6.1.6, 2.6.1.42 | AP027764_1_2898 or AP027764_1_4208 or AP027764_1_4494 | -
L-Valine:2-oxoglutarate aminotransferase | 2-Oxoglutarate + L-Valine <=> L-Glutamate + 3-Methyl-2-oxobutanoate | cytosol | 2.6.1.6, 2.6.1.42 | AP027764_1_2898 or AP027764_1_4208 or AP027764_1_4494 | -
L-Isoleucine:2-oxoglutarate aminotransferase | 2-Oxoglutarate + L-Isoleucine <=> L-Glutamate + 3MOP | cytosol | 2.6.1.6, 2.6.1.42 | AP027764_1_2898 or AP027764_1_4208 or AP027764_1_4494 | -

Genes: AP027764_1_2898, AP027764_1_4208, AP027764_1_4494